coenzyme B/coenzyme M regeneration I (methanophenazine-dependent) in an organism or community that the file does not name
Subsystem of miBC2022_Adlercreutzia_aquisgranensis_DSM108611-draft (thh32/MiMiC2), a genome-scale metabolic model of an organism or community that the file does not name. It holds 3 reactions and 3 genes.

reaction | equation | compartment | EC | gene rule | PMID
Hydrogen:Coenzyme F420 oxidoreductase | Coenzyme F420 + H2 -> Reduced coenzyme F420 | cytosol | 1.12.98.1 | NODE_4_length_210001_cov_364.168847_159555_158266 and NODE_6_length_162933_cov_400.537518_119458_120471 | -
hydrogen:2-(2,3-dihydropentaprenyloxy)phenazine oxidoreductase | H2 + Methanophenazine -> Dihydromethanophenazine | cytosol | 1.12.98.3 | NODE_9_length_137209_cov_376.692982_11920_13536 | -
hydrogen:2-(2,3-dihydropentaprenyloxy)phenazine oxidoreductase  (chemiosmosis) | 2 H+ [extracellular space] + Dihydromethanophenazine [cytosol] -> 2 H+ [cytosol] + H2 [cytosol] + Methanophenazine [cytosol] | several | 1.12.98.3 | NODE_9_length_137209_cov_376.692982_11920_13536 | -

Genes: NODE_4_length_210001_cov_364.168847_159555_158266, NODE_6_length_162933_cov_400.537518_119458_120471, NODE_9_length_137209_cov_376.692982_11920_13536